De Novo Triacylglycerol Biosynthesis TG(18:2(9Z,12Z)/20:0/20:5(5Z,8Z,11Z,14Z,17Z)) (SMP0066711, PW067721)

Organism: Mus musculus
Category: Metabolic

Description:
A triglyceride (TG, triacylglycerol, TAG, or triacylglyceride) is an ester derived from glycerol and three fatty acids. Triglycerides are the main constituents of body fat in humans and other animals, as well as vegetable fat. They are also present in the blood to enable the bidirectional transference of adipose fat and blood glucose from the liver, and are a major component of human skin oils (Wikipedia). De novo biosynthesis of triglycerides is also known as the phosphatidic acid pathway, and it is mainly associated with the liver and adipose tissue. All membrane-localized enzymes are coloured dark green in the image. First, dihydroxyacetone phosphate (or glycerone phosphate) from glycolysis is used by the cytosolic enzyme glycerol-3-phosphate dehydrogenase [NAD(+)] to synthesize sn-glycerol 3-phosphate. Second, the mitochondrial outer membrane enzyme glycerol-3-phosphate acyltransferase esterifies an acyl-group to the sn-1 position of sn-glycerol 3-phosphate to form 1-acyl-sn-glycerol 3-phosphate (lysophosphatidic acid or LPA). The next three steps are localized to the endoplasmic reticulum membrane. The enzyme 1-acyl-sn-glycerol-3-phosphate acyltransferase converts LPA into phosphatidic acid (1,2-diacyl-sn-glycerol 3-phosphate) by esterifying an acyl-group to the sn-2 position of the glycerol backbone. Next, magnesium-dependent phosphatidate phosphatase catalyzes the conversion of phosphatidic acid into diacylglycerol. Last, the enzyme diacylglycerol O-acyltransferase synthesizes triacylglycerol from diacylglycerol and a fatty acyl-CoA.

Reactions and transport:
1. NADH + Dihydroxyacetone phosphate + Hydrogen Ion => NAD + Glycerol 3-phosphate; catalyst: Glycerol-3-phosphate dehydrogenase [NAD(+)], cytoplasmic (Gpd1)
2. Linoleoyl-CoA + Glycerol 3-phosphate => Coenzyme A + LPA(18:2(9Z,12Z)/0:0); catalyst: Glycerol-3-phosphate acyltransferase 1, mitochondrial (Gpam)
3. Transport: LPA(18:2(9Z,12Z)/0:0) [Mitochondrial Outer Membrane] => LPA(18:2(9Z,12Z)/0:0) [Endoplasmic Reticulum Membrane]
4. Eicosanoyl-CoA + LPA(18:2(9Z,12Z)/0:0) => Coenzyme A + PA(18:2(9Z,12Z)/20:0); catalyst: 1-acyl-sn-glycerol-3-phosphate acyltransferase beta (Agpat2)
5. PA(18:2(9Z,12Z)/20:0) + Water => DG(18:2(9Z,12Z)/20:0/0:0) + Phosphate; catalyst: Phosphatidate phosphatase LPIN1 (Lpin1)
6. Eicosapentaenoyl-CoA + DG(18:2(9Z,12Z)/20:0/0:0) => Coenzyme A + TG(18:2(9Z,12Z)/20:0/20:5(5Z,8Z,11Z,14Z,17Z)); catalyst: Diacylglycerol O-acyltransferase 1 (Dgat1)

Linked pathways:
Glycolysis via Dihydroxyacetone phosphate

Proteins:
Diacylglycerol O-acyltransferase 1 (Dgat1, Q9Z2A7); Glycerol-3-phosphate acyltransferase 1, mitochondrial (Gpam, Q61586); Phosphatidate phosphatase LPIN1 (Lpin1, Q91ZP3); 1-acyl-sn-glycerol-3-phosphate acyltransferase beta (Agpat2, Q8K3K7); Glycerol-3-phosphate dehydrogenase [NAD(+)], cytoplasmic (Gpd1, P13707)

Metabolites:
Coenzyme A; DG(18:2(9Z,12Z)/20:0/0:0); Dihydroxyacetone phosphate; Eicosanoyl-CoA; Eicosapentaenoyl-CoA; Glycerol 3-phosphate; Hydrogen Ion; LPA(18:2(9Z,12Z)/0:0); Linoleoyl-CoA; NAD; NADH; PA(18:2(9Z,12Z)/20:0); Phosphate; TG(18:2(9Z,12Z)/20:0/20:5(5Z,8Z,11Z,14Z,17Z)); Water